One subsystem of AGORA2 Staphylococcus epidermidis NIHLM001, a genome-scale metabolic model of Staphylococcus epidermidis NIHLM001, version 2.01: 9 reactions and 14 genes.

1. D-Arabinonate hydro-lyase
   D-Arabinonate <-> 2-Dehydro-3-deoxy-D-xylonate + H2O  (cytosol)
   Genes: WP_002503142.1

2. L-arabinitol:NADP oxidoreductase, EC 1.1.1.21
   L-arabinitol + NADP+ <-> L-arabinose + H+ + NADPH  (cytosol)
   Genes: HMPREF9975_RS02025 or HMPREF9975_RS11675

3. L-arabinose isomerase, EC 5.3.1.4
   L-arabinose <-> L-Ribulose  (cytosol)
   Genes: WP_002503256.1 or EQW00_RS03985 [WP_002468316.1] or HMPREF9975_RS09025

4. 2-dehydro-3-deoxygluconokinase, EC 2.7.1.178, 2.7.1.45
   2-Dehydro-3-deoxy-D-gluconate + ATP -> 2-Dehydro-3-deoxy-D-gluconate 6-phosphate + ADP + H+  (cytosol)
   Genes: HMPREF9975_RS03905

5. D ribose aldose ketose isomerase
   D-ribose <-> D-ribulose  (cytosol)
   Genes: HMPREF9975_RS08270 or WP_002467889.1

6. L-Galactono-1,4-lactone:oxygen 3-oxidoreductase
   L-Galactono-1,4-lactone + O2 <-> L-ascorbate + Hydrogen peroxide + H+  (cytosol)
   Genes: WP_002503758.1

7. ATP:D-galacturonate 1-phosphotransferase
   ATP + D-Galacturonate <-> ADP + D-Galacturonate 1-phosphate  (cytosol)
   Genes: udk [WP_001830824.1]

8. L-ribulose-5-phosphate 3-epimerase, EC 5.1.3.22, 5.-.-.-
   L-Ribulose 5-phosphate <-> L-Xylulose 5-phosphate  (cytosol)
   Genes: 979219.3.1081_38.peg

9. xylose isomerase, EC 5.3.1.5
   aldehydo-D-xylose <-> D-xylulose  (cytosol)
   Genes: EQW00_RS09345 [WP_001831993.1] or HMPREF9975_RS06185

Subsystem: Pentose and glucuronate interconversions